One subsystem of Skeletal Muscle ['T1(81398)'] (ACabbia/tissueModels-distance), a genome-scale metabolic model of an organism or community that the file does not name: 29 reactions and 25 genes.
The model file names no subsystems; reactions are grouped by the subsystem or pathway that their identifiers have in BiGG, VMH, KEGG or MetaCyc, so a group may be only a fragment of its pathway.

1. Xanthosine-5-phosphate:ammonia ligase (AMP-forming) Purine metabolism EC:6.3.4.1
   ATP(4-) + ammonium + 5'-xanthylate(2-) => AMP(2-) + GMP(2-) + 2 H+ + diphosphate(3-)  (cytoplasm)
   Genes: HGNC:4378

2. Choloyl-CoA:glycine N-choloyltransferase Bile acid biosynthesis / Taurine and hypotaurine metabolism EC:2.3.1.65
   choloyl-CoA(4-) + glycine <=> coenzyme A(4-) + glycocholate  (cytoplasm)
   Genes: HGNC:932

3. glycine N-choloyltransferase EC:2.3.1.65
   chenodeoxycholoyl-CoA + glycine <=> coenzyme A(4-) + glycochenodeoxycholate  (cytoplasm)
   Genes: HGNC:932

4. RE2649
   H2O + propionyl-CoA(4-) <=> coenzyme A(4-) + H+ + propionate  (cytoplasm)
   Genes: HGNC:33128 or HGNC:33159 or HGNC:932

5. acyl-Coenzyme A dehydrogenase family, member 9  Bile acid biosynthesis EC:1.3.3.6
   (25R)-3alpha,7alpha,12alpha-trihydroxy-5beta-cholestan-26-oyl-CoA(4-) + dioxygen => 3alpha,7alpha,12alpha-trihydroxy-5beta-cholest-24-en-26-oyl-CoA + hydrogen peroxide  (peroxisome)
   Genes: HGNC:121 or HGNC:119

6. (24R,25R)-3alpha,7alpha,12alpha,24-tetrahydroxy-5beta-cholestanoyl- CoA hydro-lyase Bile acid biosynthesis EC:4.2.1.107
   3alpha,7alpha,12alpha-trihydroxy-5beta-cholest-24-en-26-oyl-CoA + H2O => 3alpha,7alpha,12alpha,24-tetrahydroxy-5beta-cholestan-26-oyl-CoA  (peroxisome)
   Genes: HGNC:5213

7. hydroxysteroid (17-beta) dehydrogenase 4  Bile acid biosynthesis EC:1.1.1.35
   3alpha,7alpha,12alpha,24-tetrahydroxy-5beta-cholestan-26-oyl-CoA + NAD(1-) => 3alpha,7alpha,12alpha-trihydroxy-24-oxo-5beta-cholestan-26-oyl-CoA(4-) + H+ + NADH(2-)  (peroxisome)
   Genes: HGNC:5213

8. Propanoyl-CoA:acetyl-CoA C-acyltransferase Bile acid biosynthesis EC:2.3.1.16
   chenodeoxycholoyl-CoA + 2 H+ + 2 NADH(2-) + propionyl-CoA(4-) => coenzyme A(4-) + 3alpha,7alpha-dihydroxy-5beta-cholestan-26-oyl-CoA + H2O + 2 NAD(1-)  (peroxisome)
   Genes: HGNC:82

9. RE1834
   choloyl-CoA(4-) + H2O <=> Cholate c + coenzyme A(4-) + H+  (mitochondrion)
   Genes: HGNC:18431 or HGNC:24157

10. RE1835, EC 3.1.2.27
   chenodeoxycholoyl-CoA + H2O <=> chenodeoxycholate + coenzyme A(4-) + H+  (mitochondrion)
   Genes: HGNC:18431 or HGNC:24157

11. RE2649
   H2O + propionyl-CoA(4-) => coenzyme A(4-) + H+ + propionate  (mitochondrion)
   Genes: HGNC:18431 or HGNC:24157

12. RE2814
   NAD(1-) + 26-hydroxycholesterol <=> H+ + NADH(2-) + 7alpha-hydroxycholest-4-en-3-one  (endoplasmic reticulum)

13. 3alpha,7alpha-Dihydroxy-5beta-cholestan-26-al:NAD+ oxidoreductase Bile acid biosynthesis EC:1.2.1.3
   H2O + NAD(1-) + 3alpha,7alpha-dihydroxy-5beta-cholestan-26-al <=> 3alpha,7alpha-dihydroxy-5beta-cholestan-26-oic acid + 2 H+ + NADH(2-)  (cytoplasm)
   Genes: HGNC:403 or HGNC:407 or HGNC:412 or HGNC:877

14. alcohol dehydrogenase Bile acid biosynthesis EC:1.1.1.1
   NAD(1-) + 5beta-cholestane-3alpha,7alpha,26-triol <=> H+ + NADH(2-) + 3alpha,7alpha-dihydroxy-5beta-cholestan-26-al  (cytoplasm)
   Genes: (HGNC:249 and HGNC:250 and HGNC:251) or HGNC:252 or HGNC:253 or HGNC:255 or HGNC:256

15. RE2625
   NAD(1-) + 5beta-cholestane-3alpha,7alpha,12alpha,26-tetrol <=> H+ + NADH(2-) + 3alpha,7alpha,12alpha-trihydroxy-5beta-cholestan-26-al  (cytoplasm)

16. RE3346
   2 H+ + NADH(2-) + 3alpha,7alpha,12alpha-trihydroxy-5beta-cholestan-26-oic acid <=> H2O + NAD(1-) + 3alpha,7alpha,12alpha-trihydroxy-5beta-cholestan-26-al  (cytoplasm)
   Genes: HGNC:405 or HGNC:412

17. RE2626
   H2O + NADP(3-) + 3alpha,7alpha,12alpha-trihydroxy-5beta-cholestan-26-al <=> 2 H+ + NADPH(4-) + 3alpha,7alpha,12alpha-trihydroxy-5beta-cholestan-26-oic acid  (cytoplasm)

18. 5beta-Cholestane-3alpha,7alpha,12alpha-triol,NADPH:oxygen oxidoreductase (26-hydroxylating) Bile acid biosynthesis EC:1.14.13.15
   H+ + NADPH(4-) + dioxygen + 5beta-cholestane-3alpha,7alpha,12alpha-triol <=> H2O + NADP(3-) + 5beta-cholestane-3alpha,7alpha,12alpha,26-tetrol  (cytoplasm)

19. 3alpha,7alpha,12alpha-Trihydroxy-5beta-cholestane:NADP+ oxidoreductase (B-specific); 3alpha,7alpha,12alpha-Trihydroxy-5beta-cholestane:NADP+ oxidoreductase Bile acid biosynthesis EC:1.1.1.50
   NADP(3-) + 5beta-cholestane-3alpha,7alpha,12alpha-triol <=> H+ + NADPH(4-) + 7alpha,12alpha-dihydroxy-5beta-cholestan-3-one  (cytoplasm)
   Genes: HGNC:387

20. RE1804
   NAD(1-) + 5beta-cholestane-3alpha,7alpha,26-triol <=> H+ + NADH(2-) + 3alpha,7alpha-dihydroxy-5beta-cholestan-26-al  (mitochondrion)
   Genes: HGNC:2605

21. RE2625
   NAD(1-) + 5beta-cholestane-3alpha,7alpha,12alpha,26-tetrol <=> H+ + NADH(2-) + 3alpha,7alpha,12alpha-trihydroxy-5beta-cholestan-26-al  (mitochondrion)
   Genes: HGNC:2605

22. RE2814
   NAD(1-) + 26-hydroxycholesterol <=> H+ + NADH(2-) + 7alpha-hydroxycholest-4-en-3-one  (mitochondrion)

23. RE3346
   2 H+ + NADH(2-) + 3alpha,7alpha,12alpha-trihydroxy-5beta-cholestan-26-oic acid => H2O + NAD(1-) + 3alpha,7alpha,12alpha-trihydroxy-5beta-cholestan-26-al  (mitochondrion)
   Genes: HGNC:404 or HGNC:407 or HGNC:877

24. RE2626
   H2O + NADP(3-) + 3alpha,7alpha,12alpha-trihydroxy-5beta-cholestan-26-al <=> 2 H+ + NADPH(4-) + 3alpha,7alpha,12alpha-trihydroxy-5beta-cholestan-26-oic acid  (mitochondrion)
   Genes: HGNC:2605

25. RE1807
   H2O + NADP(3-) + 3alpha,7alpha-dihydroxy-5beta-cholestan-26-al <=> 3alpha,7alpha-dihydroxy-5beta-cholestan-26-oic acid + 2 H+ + NADPH(4-)  (mitochondrion)
   Genes: HGNC:2605

26. RE1810
   2 H+ + 2 NADPH(4-) + 7alpha-hydroxycholest-4-en-3-one => 2 NADP(3-) + 5beta-cholestane-3alpha,7alpha-diol  (mitochondrion)

27. RE1827
   NADP(3-) + 26-hydroxycholesterol <=> 3beta-hydroxy-5-cholestenal + H+ + NADPH(4-)  (mitochondrion)
   Genes: HGNC:2605

28. RE1830
   3beta-hydroxy-5-cholestenal + H2O + NADP(3-) <=> 3beta-hydroxy-5-cholestene-27-oate + 2 H+ + NADPH(4-)  (mitochondrion)
   Genes: HGNC:2605

29. RE1829
   3beta,7alpha-dihydroxy-5-cholestenoate + NADP(3-) <=> 7alpha-hydroxy-3-oxo-4-cholestenoic acid anion + H+ + NADPH(4-)  (mitochondrion)
   Genes: HGNC:2605

Subsystem: Bile acid synthesis